Exchange and demand reactions in an organism or community that the file does not name
Subsystem of SRR9206197.asm1 (Gibbons-Lab/2021_microbiome_course_data), a genome-scale metabolic model of an organism or community that the file does not name. It holds 245 reactions.

Boundary reactions, cytosol, leaves the system: P-Cresol; Aminoacetaldehyde; S-Adenosyl-4-methylthio-2-oxobutanoate; Lipoate (protein bound); Siroheme.

Boundary reactions, extracellular space, both ways: (S)-Propane-1,2-diol; 1,4-alpha-D-glucan; 2',3'-Cyclic AMP; 2',3'-Cyclic CMP; 2',3'-Cyclic GMP; 2',3'-Cyclic UMP; 2,5-diketo-D-gluconate; 2-Aminoethylphosphonate; 2-Dehydro-D-gluconate; N 2 methyl 3 5 dinitrophenyl 4 methyl 3 5 dinitroaniline; 2 methyl butanoic acid; 2 methylpropanoic acid; 2-Phosphoglycolate; N N bis 3 5 dinitrotolyl amine; 3 AMP; 3 CMP; 3 methylbutanoic acid; 3 UMP; 4-Amino-5-hydroxymethyl-2-methylpyrimidine; 4-Hydroxy-benzyl alcohol; 4-Hydroxyphenylacetate; Trans 4 Hydroxy L proline; 4 Oxopentanoate; 5'-deoxyribose; 5-Methylthio-D-ribose; L-alanine-D-glutamate-meso-2,6-diaminoheptanedioate-D-alanine; L-alanine-D-glutamate-meso-2,6-diaminoheptanedioate; L-alanine-D-glutamate; L-alanine-L-glutamate; Alpha L Arabinan; L-Cysteate; 3 Hydroxy 10 phenyldecanoic acid; 3 Hydroxy 7 phenylheptanoic acid; 3 Hydroxy 6 phenylhexanoic acid; 3 Hydroxy 9 phenylnonanoic acid; 3 Hydroxy 8 phenyloctanoic acid; 3 Hydroxy 5 phenylpentanoic acic; 4-aminobenzoate-glutamate; L Arabinitol; Acetaldehyde; N-Acetyl-L-glutamate; R Acetoin; Acetamide; Adenine; D-Alanine; L-Alanine; Alginate 5 units of D mannuronate completelly acetylated; D-Allose; D Arabinose; L-Arabinose; Alpha-L-Arabinan (3 subunits); L-Arginine; L-Asparagine; Arsenite; L-Aspartate; Biotin; Benzoate; Calcium; L-Carnosine; Cellobiose; Choline; Choline sulfate; Chorismate; Chsterol c; Citrate; Chloride; Carboxymycobactin T (R=8 carbon, final carbon is carboxyl group); CO2; Carbon monoxide; Coenzyme A; Co2+; L-Carnitine; Copper; L-Cysteine; 2,3-dihydroxybenzoate; DAMP; Decanoate (n-C10:0); DCMP; DGMP; DIMP C10H12N4O7P; Deoxyribose; DTMP; DUMP; 1-deoxy-D-xylulose; Enterochelin; Formaldehyde; Fe2+; Iron (Fe3+); Fe(III)dicitrate; 2-3-dihydroxybenzoylserine trimer-Fe-III; Ferrypyoverdine P putida KT2440 specific; Fe-enterobactin; Folate; D-Fructose; L-Fucose; Fumarate; Sn-Glycero-3-phosphocholine; Glycerophosphoglycerol; Glycerophosphoserine; Beta D-Galactose; D-Galactose; D-Galactarate; D-Galactonate; D Galactarate; Galactitol; D-Galacturonate; Glycolaldehyde; D-Glucose; D Gluconate; D-Glucuronate; L-Glutamine; L-Glutamate; Beta-1,3/1,4-glucan (Barley, n=4, Glc beta1->3,4 Glc); Beta-1,3/1,4-glucan (Barley, n=6, Glc beta1->3,4 Glc); Glycine; D-Glyceraldehyde; Glycine betaine; Glycerol 3-phosphate; Glycerol; Glycolate; Reduced glutathione; Guanine; Hydrogen; Hydrogen peroxide; H2O; Hydrogen sulfide; H+; Hydroxylamine; Bicarbonate; 3-[(3aS,4S,5R,7aS)-5-hydroxy-7a-methyl-1-oxo-octahydro-1H-indene-4-carboxylate; L-Histidine; Heptanoate; Hexanoate (n-C6:0); Isobutanol; L-Isoleucine; IMP; Indole; Myo-Inositol; Iron bound extracellular staphyloferrin A; Iron bound extracellular staphyloferrin B; Potassium; D-Lactate; L-Lactate; Lactose; L-Leucine; Lipoate; Laminaribiose; L-Lysine; L-Lyxose; M-Xylene.

Boundary reactions, extracellular space, both ways: D-Malate; L-Malate; Maltose; D-Mannose; Mannotetraose; Methanol; D-Methionine; L-Methionine; L methionine R oxide; L Methionine S oxide; Magnesium; Manganese; Molybdate; Methanesulfonate; Nitrogen; Ammonium; Nitrite; Nitrate; Nitric oxide; O2; Octadecenoate (n-C18:1); Octanoate (n-C8:0); Ornithine; Oxalate; P-methyltoluene; Phenylacetaldehyde; Phenethylamine; L-Phenylalanine; 10 Phenyldecanoic acid; 7 Phenylheptanoic acid; 6 Phenylhexanoic acid; Protoheme; 9 Phenylnonanoic acid; 8 Phenyloctanoic acid; 5 phenylvaleric acid; Phosphate; Pimelate; Diphosphate; L-Proline; L-Prolinylglycine; Pentanoate; Putrescine; Pyoverdine P putida specific; Raffinose; D-Ribose; Riboflavin C17H20N4O6; L-Rhamnose; Sulfur; Salicylate; Salmochelin-S4; Salmochelin-S4-Fe-III; D-Sorbitol; Selenate; D-Serine; L-Serine; Siroheme; Shikimate; Selenite; Sulfite; Sulfate; Spermidine; Staphyloferrin A; Staphyloferrin B; Succinate; Sucrose; D-tartrate; Taurine; Thiamin; L-Threonine; Thymine; 2 4 6 Trinitrotoluene; Toluene; Trehalose; L-Tryptophan; Thiosulfate; L-Tyrosine; UDP-N-acetyl-D-glucosamine; Undecaprenyl diphosphate; Undecaprenyl phosphate; Uracil; Urate; Urea; L-Valine; Xanthine; Xanthosine 5'-phosphate; Xylotriose; D-Xylose; Xylan (4 backbone units, 1 glcur side chain); Xylobiose; Zinc.